Biotin metabolism in Bacteroides oleiciplenus (metagenomic species pangenome msp_1578c)
Subsystem of Gut microbiome atlas model msp_1578c, a genome-scale metabolic model of Bacteroides oleiciplenus (metagenomic species pangenome msp_1578c). It holds 4 reactions.
The model file names no subsystems; reactions are grouped by the subsystem or pathway that their identifiers have in BiGG, VMH, KEGG or MetaCyc, so a group may be only a fragment of its pathway.

- PPi + Biotinyl-5-AMP → ATP + H+ + BIOT in the cytosol. Biotin:CoA ligase (AMP-forming) (EC 6.2.1.11, 6.3.4.9, 6.3.4.10, 6.3.4.11, 6.3.4.15), no gene assigned.
- L-Alanine + H+ + Pimeloyl-CoA → CoA + CO2 + 8-Amino-7-oxononanoate in the cytosol. 6-Carboxyhexanoyl-CoA:L-alanine C-carboxyhexanoyltransferase (EC 2.3.1.47), no gene assigned.
- 7-8-Diaminononanoate + S-Adenosyl-4-methylthio-2-oxobutanoate → S-Adenosyl-L-methionine + 8-Amino-7-oxononanoate in the cytosol. S-Adenosyl-L-methionine:8-amino-7-oxononanoate aminotransferase (EC 2.6.1.62), no gene assigned.
- Biotinyl-5-AMP + Apo-[carboxylase] → AMP + Holo-[carboxylase] in the cytosol. Biotinyl-5'-AMP:apo-[carboxylase] ligase (AMP-forming) (EC 6.3.4.9, 6.3.4.10, 6.3.4.11, 6.3.4.15), no gene assigned.